Cardiolipin Biosynthesis CL(a-15:0/i-20:0/i-22:0/i-24:0) (PW500225)

Organism: Homo sapiens
Category: Metabolic

Description
Cardiolipin (CL) is an important component of the inner mitochondrial membrane where it constitutes about 20% of the total lipid composition. It is essential for the optimal function of numerous enzymes that are involved in mitochondrial energy metabolism (Wikipedia). Cardiolipin biosynthesis occurs mainly in the mitochondria, but there also exists an alternative synthesis route for CDP-diacylglycerol that takes place in the endoplasmic reticulum. This second route may supplement this pathway. All membrane-localized enzymes are coloured dark green in the image. First, dihydroxyacetone phosphate (or glycerone phosphate) from glycolysis is used by the cytosolic enzyme glycerol-3-phosphate dehydrogenase [NAD(+)] to synthesize sn-glycerol 3-phosphate. Second, the mitochondrial outer membrane enzyme glycerol-3-phosphate acyltransferase esterifies an acyl-group to the sn-1 position of sn-glycerol 3-phosphate to form 1-acyl-sn-glycerol 3-phosphate (lysophosphatidic acid or LPA). Third, the enzyme 1-acyl-sn-glycerol-3-phosphate acyltransferase converts LPA into phosphatidic acid (PA or 1,2-diacyl-sn-glycerol 3-phosphate) by esterifying an acyl-group to the sn-2 position of the glycerol backbone. PA is then transferred to the inner mitochondrial membrane to continue cardiolipin synthesis. Fourth, magnesium-dependent phosphatidate cytidylyltransferase catalyzes the conversion of PA into CDP-diacylglycerol. Fifth, CDP-diacylglycerol--glycerol-3-phosphate 3-phosphatidyltransferase synthesizes phosphatidylglycerophosphate (PGP). Sixth, phosphatidylglycerophosphatase and protein-tyrosine phosphatase dephosphorylates PGP to form phosphatidylglycerol (PG). Last, cardiolipin synthase catalyzes the synthesis of cardiolipin by transferring a phosphatidyl group from a second CDP-diacylglycerol to PG. It requires a divalent metal cation cofactor.

Reactions among these elements
1. Dihydroxyacetone phosphate + NADH => Glycerol 3-phosphate + NAD; enzyme: Glycerol-3-phosphate dehydrogenase [NAD(+)], cytoplasmic (GPD1)

Proteins
Glycerol-3-phosphate dehydrogenase [NAD(+)], cytoplasmic (GPD1, P21695); 1-Acyl-sn-glycerol-3-phosphate acyltransferase epsilon (AGPAT5, Q9NUQ2); Phosphatidate cytidylyltransferase 2 (CDS2, O95674); CDP-diacylglycerol--glycerol-3-phosphate 3-phosphatidyltransferase, mitochondrial (PGS1, Q32NB8); Phosphatidylglycerophosphatase and protein-tyrosine phosphatase 1 (PTPMT1, Q8WUK0); Cardiolipin synthase (CRLS1, Q9UJA2); Glycerol-3-phosphate acyltransferase

Genes in the diagram
GPAM

Metabolites
Anteisopentadecanoyl-CoA; CDP-DG(a-15:0/i-20:0); CDP-DG(i-22:0/i-24:0); Coenzyme A; Cytidine monophosphate; Cytidine triphosphate; Dihydroxyacetone phosphate; Glycerol 3-phosphate; Hydrogen Ion; Isoeicosanoyl-CoA; NAD; NADH; PG(16:0/16:0); Phosphate; Pyrophosphate; Water

References
PMID 16678169, PMID 21173190, PMID 22409430, PMID 16460752